4 hydroxyphenylacetate catabolism in an organism or community that the file does not name
Subsystem of iECBD_1354 (pascalaldo/bigg_models_data), a genome-scale metabolic model of an organism or community that the file does not name. It holds 9 reactions and 8 genes.

1. 4 hydroxyphenylacetate 3 monooxygenase nadh (HPA3MO), EC 1.14.14.9
   O2 + 4-Hydroxyphenylacetate + NADH + H+ => NAD+ + 3-4-Dihydroxyphenylacetate + H2O  (cytosol)
   Genes: ECBD_3675 or ECBD_3674

2. 3 4 dihydroxyphenylacetate 2 3 dioxygenase (DHPDO), EC 1.13.11.15
   O2 + 3-4-Dihydroxyphenylacetate => H+ + 2-Hydroxy-5-carboxymethylmuconate-Semialdehyde  (cytosol)
   Genes: ECBD_3668

3. 4 carboxy 2 hydroxymuconate 6 semialdehyde dehydrogenase (CMCMSAD), EC 1.1.1.312, 1.2.1.60
   NAD+ + H2O + 2-Hydroxy-5-carboxymethylmuconate-Semialdehyde => 5-Carboxymethyl-2-hydroxymuconate + NADH + 2 H+  (cytosol)
   Genes: ECBD_3667

4. 5 carboxymethyl 2 hydroxymuconate delta isomerase (CMHMI), EC 5.3.3.10
   5-Carboxymethyl-2-hydroxymuconate => 5-Carboxy-2-oxohept-3-enedioate  (cytosol)
   Genes: ECBD_3669

5. 5 carboxy 2 oxohept 3 enedioate decarboxylation (OPTCCL)
   5-Carboxy-2-oxohept-3-enedioate + H+ => CO2 + 2-Hydroxyhepta-2-4-dienedioate  (cytosol)
   Genes: ECBD_3666

6. 2hh24dd hydratase (2HH24DDH)
   H2O + 2-Hydroxyhepta-2-4-dienedioate => 4-Hydroxy-2-ketopimelate  (cytosol)
   Genes: ECBD_3670

7. 4h2kpi Lyase (4H2KPILY), EC 4.1.2.52
   4-Hydroxy-2-ketopimelate => Succinic semialdehyde + Pyruvate  (cytosol)
   Genes: ECBD_3671

8. 4 hydroxyphenylacetate 3 monooxygenase FADH2 (4HOXPACMOF), EC 1.14.14.9
   FADH2 + O2 + 4-Hydroxyphenylacetate => 3-4-Dihydroxyphenylacetate + H2O + FAD  (cytosol)
   Genes: ECBD_3674

9. Flavin NAD P H reductase (FLAVNADR)
   NADH + FAD + H+ => FADH2 + NAD+  (cytosol)
   Genes: ECBD_3675

Genes: ECBD_3667, ECBD_3668, ECBD_3666, ECBD_3675, ECBD_3674, ECBD_3669, ECBD_3671, ECBD_3670